Organism: Bos taurus
Category: Metabolic

## Summary
A triglyceride (TG, triacylglycerol, TAG, or triacylglyceride) is an ester derived from glycerol and three fatty acids. Triglycerides are the main constituents of body fat in humans and other animals, as well as vegetable fat. They are also present in the blood to enable the bidirectional transference of adipose fat and blood glucose from the liver, and are a major component of human skin oils (Wikipedia). De novo biosynthesis of triglycerides is also known as the phosphatidic acid pathway, and it is mainly associated with the liver and adipose tissue. All membrane-localized enzymes are coloured dark green in the image. First, dihydroxyacetone phosphate (or glycerone phosphate) from glycolysis is used by the cytosolic enzyme glycerol-3-phosphate dehydrogenase [NAD(+)] to synthesize sn-glycerol 3-phosphate. Second, the mitochondrial outer membrane enzyme glycerol-3-phosphate acyltransferase esterifies an acyl-group to the sn-1 position of sn-glycerol 3-phosphate to form 1-acyl-sn-glycerol 3-phosphate (lysophosphatidic acid or LPA). The next three steps are localized to the endoplasmic reticulum membrane. The enzyme 1-acyl-sn-glycerol-3-phosphate acyltransferase converts LPA into phosphatidic acid (1,2-diacyl-sn-glycerol 3-phosphate) by esterifying an acyl-group to the sn-2 position of the glycerol backbone. Next, magnesium-dependent phosphatidate phosphatase catalyzes the conversion of phosphatidic acid into diacylglycerol. Last, the enzyme diacylglycerol O-acyltransferase synthesizes triacylglycerol from diacylglycerol and a fatty acyl-CoA.

## Proteins
Glycerol-3-phosphate dehydrogenase [NAD(+)], cytoplasmic (GPD1, Q5EA88); Dihydroxyacetone phosphate acyltransferase (GNPAT, A4IF87); Lipin 1 (LPIN1, E1BPE8); Diacylglycerol O-acyltransferase 1 (DGAT1, Q8MK44); 1-acyl-sn-glycerol-3-phosphate acyltransferase alpha (AGPAT1, Q95JH2)

## Metabolites
Anteisopentacosanoyl-CoA; Anteisopentadecanoyl-CoA; Coenzyme A; DG(a-25:0/a-15:0/0:0); Dihydroxyacetone phosphate; Glycerol 3-phosphate; Hydrogen Ion; Isoheptadecanoyl-CoA; LPA(a-25:0/0:0); NAD; NADH; PA(a-25:0/a-15:0); Phosphate; TG(a-25:0/a-15:0/i-17:0); Water

## Reactions
1. NADH + Dihydroxyacetone phosphate + Hydrogen Ion => NAD + Glycerol 3-phosphate; catalysed by Glycerol-3-phosphate dehydrogenase [NAD(+)], cytoplasmic (GPD1)
2. Anteisopentacosanoyl-CoA + Glycerol 3-phosphate => Coenzyme A + LPA(a-25:0/0:0); catalysed by Dihydroxyacetone phosphate acyltransferase (GNPAT)
3. Transport: LPA(a-25:0/0:0) [Mitochondrial Outer Membrane] => LPA(a-25:0/0:0) [Endoplasmic Reticulum Membrane]
4. LPA(a-25:0/0:0) + Anteisopentadecanoyl-CoA => Coenzyme A + PA(a-25:0/a-15:0); catalysed by 1-acyl-sn-glycerol-3-phosphate acyltransferase alpha (AGPAT1)
5. Water + PA(a-25:0/a-15:0) => DG(a-25:0/a-15:0/0:0) + Phosphate; catalysed by Lipin 1 (LPIN1)
6. Isoheptadecanoyl-CoA + DG(a-25:0/a-15:0/0:0) => Coenzyme A + TG(a-25:0/a-15:0/i-17:0); catalysed by Diacylglycerol O-acyltransferase 1 (DGAT1)

## Linked pathways
Glycolysis via Dihydroxyacetone phosphate

Pathway: De Novo Triacylglycerol Biosynthesis TG(a-25:0/a-15:0/i-17:0) (SMP0110822, PW111865)